L-citrulline biosynthesis in [Clostridium] innocuum
Subsystem of I46 (AGStecher/OMM12-Resource), a genome-scale metabolic model of [Clostridium] innocuum. It holds 8 reactions and 5 genes.

reaction | equation | compartment | EC | gene rule | PMID
L-Glutamine amidohydrolase | H2O + L-Glutamine → NH3 + L-Glutamate | cytosol | 3.5.1.38, 3.5.1.2 | QQR26618_1 | -
ATP:L-glutamate 5-phosphotransferase | ATP + L-Glutamate ⇌ ADP + L-Glutamyl 5-phosphate | cytosol | 2.7.2.11 | QQR25668_1 | -
L-glutamate-5-semialdehyde:NADP+ 5-oxidoreductase (phosphorylating) | H+ + NADPH + L-Glutamyl 5-phosphate → Phosphate + NADP + L-Glutamate5-semialdehyde | cytosol | 1.2.1.41 | QQR25667_1 | -
L-glutamate 5-semialdehyde dehydratase (spontaneous) | L-Glutamate5-semialdehyde → H2O + H+ + 1-Pyrroline-5-carboxylate | cytosol | - | - | -
Carbamoyl-phosphate:L-ornithine carbamoyltransferase | Carbamoylphosphate + Ornithine → Phosphate + H+ + Citrulline | cytosol | 2.1.3.3 | QQR26049_1 | -
D-Glutamine amidohydrolase | H2O + D-Glutamine → NH3 + D-Glutamate | cytosol | 3.5.1.38, 3.5.1.2 | QQR26618_1 | -
(S)-4-Amino-5-oxopentanoate:NADP+ 5-oxidoreductase | NADPH + L-Glutamyl 1-phosphate → Phosphate + NADP + L-Glutamate1-semialdehyde | cytosol | 1.2.1.41 | QQR25667_1 | -
proline oxidase | L-Proline + Ubiquinone-8 → H+ + 1-Pyrroline-5-carboxylate + Ubiquinol-8 | cytosol | 1.5.1.2 | QQR25361_1 | -